Sulfur metabolism in Escherichia coli DEC15E
Subsystem of AGORA2 Escherichia coli DEC15E, a genome-scale metabolic model of Escherichia coli DEC15E, version 2.01. It holds 13 reactions and 21 genes.

reaction | equation | compartment | EC | gene rule | PMID
S-Alkyl-L-cysteine S-oxide alkyl-sulfenate-lyase | S-Alkyl-L-cysteine S-oxide <=> 2-aminoacrylic acid + Alkyl sulfenate | cytosol | - | BD72_RS07315 or WP_000763931.1 | -
Adenosine phosphosulfate reductase (Menaquinol) | Menaquinol 8 + Phosphoadenosine phosphosulfate => 2 H+ + Menaquinone 8 + adenosine 3,5-bismonophosphate(4-) + Sulfite | cytosol | 1.8.4.8 | 868210.3.3370_12.peg | -
sulfite reductase (NADPH2) | 5 H+ + 3 NADPH + Sulfite => 3 H2O + Hydrogen sulfide + 3 NADP+ | cytosol | 1.8.1.2 | 868210.3.3371_14.peg or 868210.3.3372_15.peg | -
Thiosulfate thiol sulfurtransferase | 2 Reduced glutathione + thiosulfate(2-) <=> Oxidized glutathione + Hydrogen sulfide + Sulfite | cytosol | - | WP_000144566.1 | -
Thiosulfate Sulfurtransferase | hydrogen cyanide + thiosulfate(2-) <=> H+ + Sulfite + thiocyanate | cytosol | 2.8.1.1 | BD72_RS05355 | -
thiol-containing-reductant:hydroperoxide oxidoreductase | 2 Aryl thiol + Hydroperoxide <=> H2O + alcohol + Oxidized thiol-containing reductant (R-S-S-R) | cytosol | - | WP_001068682.1 | -
S-Methyl-3-phospho-1-thio-D-glycerate phosphohydrolase | H2O + S-Methyl-3-phospho-1-thio-D-glycerate <=> H+ + S-Methyl-1-thio-D-glycerate + phosphate | cytosol | - | BD72_RS05560 or WP_000032689.1 | -
Sulfoacetaldehyde acetyltransferase | phosphate + Sulfoacetaldehyde => Acetyl phosphate + H+ + Sulfite | cytosol | 2.3.3.15 | WP_001285908.1 or BD72_RS21830 | -
Sulfate adenyltransferase | ATP + GTP + H2O + sulfate => 5-adenylyl sulfate(2-) + GDP + phosphate + Diphosphate | cytosol | 2.7.7.4 | BD72_RS08770 and (WP_000372392.1 or BD72_RS08765) | -
Taurine dioxygenase | 2-Oxoglutarate + O2 + Taurine => Aminoacetaldehyde + CO2 + H+ + Sulfite + Succinate | cytosol | 1.14.11.17 | BD72_RS21675 | -
FMN-dependent monooxygenase taurine | Reduced FMN + O2 + Taurine => Aminoacetaldehyde + FMN + H2O + H+ + Sulfite | cytosol | - | BD72_RS18790 or WP_000055996.1 | -
AMP,sulfite:thioredoxin-disulfide oxidoreductase(adenosine-5-phosphosulfate-forming) | H2O + Phosphoadenosine phosphosulfate + Reduced thioredoxin => AMP + 2 H+ + phosphate + Sulfite + Oxidized thioredoxin | cytosol | 1.8.4.10 | unknown gene and BD72_RS08710 | -
Thioredoxin reductase (EC 1.8.1.9) | H+ + NADPH + Oxidized thioredoxin <=> NADP+ + Reduced thioredoxin | cytosol | 1.8.1.9 | WP_000537418.1 or BD72_RS19025 | -